YL44 (AGStecher/OMM12-Resource): cyanide degradation
Organism: Akkermansia muciniphila
3 reactions.

1. Cysteine hydrogen-sulfide-lyase (adding HCN), EC 4.4.1.9
   HCN + Cysteine ⇌ H+ + H2S + L-3-Cyanoalanine  (cytosol)
   KEGG R02846, R03524; MetaNetX MNXR107771

2. L-cysteine hydrogen-sulfide-lyase (adding HCN), EC 4.4.1.9
   L-Cysteine + HCN → H+ + H2S + L-3-Cyanoalanine  (cytosol)
   KEGG R02846, R03524; MetaNetX MNXR107771

3. Cysteine hydrogen-sulfide-lyase (adding HCN), EC 4.4.1.9
   HCN + D-Cysteine → H+ + H2S + L-3-Cyanoalanine  (cytosol)